filtered-Reactions.tbl (DriesClose/Validation-PaRMMoSaHN): 2-methylpropene degradation
Organism: an organism or community that the file does not name
21 reactions and 2 genes.

1. Acetyl-CoA:acetyl-CoA C-acetyltransferase (rxn00178_c0), EC 2.3.1.16, 2.3.1.9
   2 Acetyl-CoA ⇌ CoA + Acetoacetyl-CoA  (cytosol)
   Genes: OCPOBL_18985

2. (S)-3-Hydroxybutanoyl-CoA:NAD+ oxidoreductase (rxn01451_c0), EC 1.1.1.35
   NAD + (S)-3-Hydroxybutyryl-CoA ⇌ H+ + NADH + Acetoacetyl-CoA  (cytosol)
   Genes: OCPOBL_18975

3. butanoyl-CoA:acetyl-CoA C-butanoyltransferase (rxn00874_c0), EC 2.3.1.9, 2.3.1.16
   Acetyl-CoA + Butyryl-CoA ⇌ CoA + 3-Oxohexanoyl-CoA  (cytosol)
   Genes: OCPOBL_18985

4. (S)-Hydroxyhexanoyl-CoA:NAD+ oxidoreductase (rxn03249_c0), EC 1.1.1.35
   NAD + (S)-Hydroxyhexanoyl-CoA ⇌ H+ + NADH + 3-Oxohexanoyl-CoA  (cytosol)
   Genes: OCPOBL_18975

5. (S)-3-Hydroxyhexadecanoyl-CoA:NAD+ oxidoreductase (rxn03239_c0), EC 1.1.1.35
   NAD + (S)-3-Hydroxyhexadecanoyl-CoA ⇌ H+ + NADH + 3-Oxopalmitoyl-CoA  (cytosol)
   Genes: OCPOBL_18975

6. (S)-3-Hydroxydodecanoyl-CoA:NAD+ oxidoreductase (rxn03242_c0), EC 1.1.1.35
   NAD + (S)-3-Hydroxydodecanoyl-CoA ⇌ H+ + NADH + 3-Oxododecanoyl-CoA  (cytosol)
   Genes: OCPOBL_18975

7. (S)-Hydroxydecanoyl-CoA:NAD+ oxidoreductase (rxn03244_c0), EC 1.1.1.35
   NAD + (S)-Hydroxydecanoyl-CoA ⇌ H+ + NADH + 3-Oxodecanoyl-CoA  (cytosol)
   Genes: OCPOBL_18975

8. (S)-Hydroxyoctanoyl-CoA:NAD+ oxidoreductase (rxn03246_c0), EC 1.1.1.35
   NAD + (S)-Hydroxyoctanoyl-CoA ⇌ H+ + NADH + 3-Oxooctanoyl-CoA  (cytosol)
   Genes: OCPOBL_18975

9. 3alpha,7alpha,24-trihydroxy-5beta-cholestanoyl-CoA:NAD+ oxidoreductase (rxn03287_c0), EC 1.1.1.35
   NAD + 3alpha,7alpha,24-Trihydroxy-5beta-cholestanoyl-CoA ⇌ H+ + NADH + 3alpha,7alpha-Dihydroxy-5beta-24-oxocholestanoyl-CoA  (cytosol)
   Genes: OCPOBL_18975

10. 3alpha,7alpha,12alpha,24-tetrahydroxy-5beta-cholestanoyl-CoA:NAD+ oxidoreductase (rxn03289_c0), EC 1.1.1.35
   NAD + 3alpha,7alpha,12alpha,24-Tetrahydroxy-5beta-cholestanoyl-CoA ⇌ H+ + NADH + 3alpha,7alpha,12alpha-Trihydroxy-5beta-24-oxocholestanoyl-CoA  (cytosol)
   Genes: OCPOBL_18975

11. 3alpha,7alpha,12alpha,24-tetrahydroxy-5beta-cholestanoyl-CoA:NAD+ oxidoreductase (rxn15495_c0), EC 1.1.1.35
   NAD + (24R,25R)-3alpha,7alpha,12alpha,24-Tetrahydroxy-5beta-cholestan-26- oyl-CoA ⇌ H+ + NADH + 3alpha,7alpha,12alpha-Trihydroxy-5beta-24-oxocholestanoyl-CoA  (cytosol)
   Genes: OCPOBL_18975

12. (3S)-3-Hydroxyacyl-CoA:NAD+ oxidoreductase (rxn03860_c0), EC 1.1.1.35
   NAD + (Hydroxymethylphenyl)succinyl-CoA ⇌ H+ + NADH + Benzoylsuccinyl-CoA  (cytosol)
   Genes: OCPOBL_18975

13. (S)-3-hydroxyacyl-CoA:NAD+ oxidoreductase (rxn04750_c0), EC 1.1.1.35
   H+ + NADH + 3-Oxoadipyl-CoA → NAD + (3S)-3-Hydroxyadipyl-CoA  (cytosol)
   Genes: OCPOBL_18975

14. (3S)-3-Hydroxyacyl-CoA:NAD+ oxidoreductase (rxn06037_c0), EC 1.1.1.35
   NAD + (S)-3-Hydroxyacyl-CoA ⇌ H+ + NADH + 3-Oxoacyl-CoA  (cytosol)
   Genes: OCPOBL_18975

15. (S)-3-Hydroxytetradecanoyl-CoA:NAD+ oxidoreductase (rxn06777_c0), EC 1.1.1.35
   H+ + NADH + 3-Oxotetradecanoyl-CoA → NAD + (S)-3-Hydroxytetradecanoyl-CoA  (cytosol)
   Genes: OCPOBL_18975

16. rxn07680 (rxn07680_c0), EC 1.1.1.35
   NAD + 3-Hydroxy-OPC8-CoA ⇌ H+ + NADH + 3-Oxo-OPC8-CoA  (cytosol)
   Genes: OCPOBL_18975

17. rxn07684 (rxn07684_c0), EC 1.1.1.35
   NAD + 3-Hydroxy-OPC6-CoA ⇌ H+ + NADH + 3-Oxo-OPC6-CoA  (cytosol)
   Genes: OCPOBL_18975

18. rxn07688 (rxn07688_c0), EC 1.1.1.35
   NAD + 3-Hydroxy-OPC4-CoA ⇌ H+ + NADH + 3-Oxo-OPC4-CoA  (cytosol)
   Genes: OCPOBL_18975

19. 3-hydroxy-5-methylhex-4-enoyl-CoA:NAD+ oxidoreductase (rxn07883_c0), EC 1.1.1.35
   NAD + 3-Hydroxy-5-methylhex-4-enoyl-CoA ⇌ H+ + NADH + 5-Methyl-3-oxo-4-hexenoyl-CoA  (cytosol)
   Genes: OCPOBL_18975

20. 3-hydroxyacyl-CoA dehydrogenase (3-oxooctadecanoyl-CoA) (rxn08700_c0), EC 1.1.1.35
   NAD + (S)-3-Hydroxyoctadecanoyl-CoA → H+ + NADH + 3-Oxostearoyl-CoA  (cytosol)
   Genes: OCPOBL_18975

21. 3-Hydroxy-2-methylpropanoate:NAD+ oxidoreductase (rxn15510_c0), EC 1.1.1.35
   NAD + (2R)-3-hydroxy-2-methylpropanoate ⇌ H+ + NADH + (2S)-2-methyl-3-oxopropanoate  (cytosol)
   Genes: OCPOBL_18975